One subsystem of MG1363_20190628_active_subnetwork (SystemsBioinformatics/ecmtool), a genome-scale metabolic model of Lactococcus cremoris subsp. cremoris MG1363: 3 reactions and 2 genes.

1. 2 methylbutanal dehydrogenase acid forming
   2_Methylbutanal + H2O + Nicotinamide adenine dinucleotide <=> 2 methyl butanoic acid + 2 H + Nicotinamide adenine dinucleotide reduced  (cytosol)

2. acetate kinase, EC 2.7.2.1, 2.7.2.15
   Acetate + ATP <=> ADP + Acetyl_phosphate  (cytosol)
   Genes: ackA2 [llmg_2288] or ackA1 [llmg_2289]

3. 2 methylbutanoyl p acyl kinase
   2 methylbutanoyl p + ADP => 2 methyl butanoic acid + ATP  (cytosol)
   Genes: ackA2 [llmg_2288] or ackA1 [llmg_2289]

Genes: ackA2, ackA1

Subsystem: Amino Acid Metabolism